One subsystem of AGORA2 Salmonella enterica subsp enterica serovar Enteritidis str 77 0424, a genome-scale metabolic model of Salmonella enterica subsp enterica serovar Enteritidis str 77 0424, version 2.01: 31 reactions and 33 genes.

1. acyl-CoA dehydrogenase (Isobutiryl-CoA), EC 1.3.8.1
   2 isobutyryl-CoA(4-) + O2 -> 2 2-Methylprop-2-enoyl-CoA + 2 Water  (cytosol)
   Genes: SEEE0424_RS36230

2. 2-Methylpropanoyl-coa[c]:(acceptor) 2,3-oxidoreductase, EC 1.3.8.1, 1.3.8.7, 1.3.99.12
   Flavin adenine dinucleotide oxidized + isobutyryl-CoA(4-) <-> 2-Methylprop-2-enoyl-CoA + Flavin adenine dinucleotide reduced  (cytosol)
   Genes: SEEE0424_RS25360

3. dihydroxy-acid dehydratase (2,3-dihydroxy-3-methylbutanoate), EC 4.2.1.9
   (R)-2,3-Dihydroxy-3-methylbutanoate -> 3-methyl-2-oxobutanoate + Water  (cytosol)
   Genes: 891411.3.2127.peg or 891411.3.7.peg

4. 3-methyl-2-oxobutanoate synthase, EC 2.3.3.13, 4.1.3.12
   3-Carboxy-3-hydroxy-4-methylpentanoate + Coenzyme A + proton <-> 3-methyl-2-oxobutanoate + Acetyl-CoA + Water  (cytosol)
   Genes: 891411.3.1028.peg

5. Valine Transaminase, EC 2.6.1.42, 2.6.1.6
   2-Oxoglutarate + L-valine <-> 3-methyl-2-oxobutanoate + L-glutamate  (cytosol)
   Genes: 891411.3.6_18.peg

6. Valine-pyruvate aminotransferase, reversible, EC 2.6.1.66
   Pyruvate + L-valine <-> 3-methyl-2-oxobutanoate + L-alanine  (cytosol)
   Genes: 891411.3.681.peg

7. Isoleucine Transaminase, EC 2.6.1.42
   2-Oxoglutarate + L-isoleucine <-> 3-methyl-2-oxopentanoate + L-glutamate  (cytosol)
   Genes: 891411.3.6_18.peg

8. 2-oxoisovalerate dehydrogenase (acylating; 3-methyl-2-oxopentanoate), EC 1.2.1.25
   3-methyl-2-oxopentanoate + Coenzyme A + Nicotinamide adenine dinucleotide -> 2-methylbutanoyl-CoA(4-) + Carbon dioxide + Nicotinamide adenine dinucleotide - reduced  (cytosol)

9. (S)-2-methylbutanoyl-coa[c]:acceptor 2,3-oxidoreductase, EC 1.3.8.1, 1.3.8.7, 1.3.99.12
   2-methylbutanoyl-CoA(4-) + Flavin adenine dinucleotide oxidized <-> 2-methylcrotonoyl-CoA(4-) + Flavin adenine dinucleotide reduced  (cytosol)
   Genes: SEEE0424_RS25360

10. (S)-2-methylbutanoyl-CoA:oxygen 2,3-oxidoreductase, EC 1.3.8.1
   2 2-methylbutanoyl-CoA(4-) + O2 -> 2 2-methylcrotonoyl-CoA(4-) + 2 Water  (cytosol)
   Genes: SEEE0424_RS36230

11. Leucine Transaminase, EC 2.6.1.42, 2.6.1.6, 2.6.1.67
   2-Oxoglutarate + L-leucine <-> 4-methyl-2-oxopentanoate + L-glutamate  (cytosol)
   Genes: 891411.3.6_18.peg

12. 2-oxoisovalerate dehydrogenase (acylating; 4-methyl-2-oxopentaoate), EC 1.2.1.25
   4-methyl-2-oxopentanoate + Coenzyme A + Nicotinamide adenine dinucleotide <-> Carbon dioxide + Isovaleryl-CoA + Nicotinamide adenine dinucleotide - reduced  (cytosol)

13. 3 hydroxyisobutyrate dehydrogenase, EC 1.1.1.31
   3-hydroxy-2-methylpropanoate + Nicotinamide adenine dinucleotide -> 2-methyl-3-oxopropanoate + proton + Nicotinamide adenine dinucleotide - reduced  (cytosol)
   Genes: SEEE0424_RS24355 or SEEE0424_RS29985

14. (2R,3S)-3-methylmalate:NAD+ oxidoreductase
   D-erythro-3-Methylmalate + Nicotinamide adenine dinucleotide -> 2-Oxobutanoate + Carbon dioxide + Nicotinamide adenine dinucleotide - reduced  (cytosol)
   Genes: 891411.3.1027.peg

15. (S)-2-Aceto-2-hydroxybutanoate pyruvate-lyase (carboxylating), EC 2.2.1.6
   2-Oxobutanoate + Hydroxy ethyl Thiamin diphosphate <-> (S)-2-Aceto-2-hydroxybutanoate + Thiamine diphosphate  (cytosol)
   Genes: 891411.3.1030_6.peg or 891411.3.1031_7.peg or 891411.3.4_6.peg or 891411.3.5_7.peg or 891411.3.810_7.peg or 891411.3.811_6.peg

16. (S)-2-Aceto-2-hydroxybutanoate isomerase, EC 1.1.1.86, 5.4.99.3
   (S)-2-Aceto-2-hydroxybutanoate <-> (R)-3-Hydroxy-3-methyl-2-oxopentanoate  (cytosol)
   Genes: SEEE0424_RS24010

17. (R)-2,3-Dihydroxy-3-methylpentanoate:NADP+ oxidoreductase, EC 1.1.1.86
   (R)-2,3-Dihydroxy-3-methylpentanoate + Nicotinamide adenine dinucleotide phosphate <-> (R)-3-Hydroxy-3-methyl-2-oxopentanoate + proton + Nicotinamide adenine dinucleotide phosphate - reduced  (cytosol)
   Genes: SEEE0424_RS24010

18. ketol-acid reductoisomerase (2-Acetolactate), EC 1.1.1.86
   (S)-2-Aceto-2-hydroxybutanoate + proton + Nicotinamide adenine dinucleotide phosphate - reduced <-> (R)-2,3-Dihydroxy-3-methylpentanoate + Nicotinamide adenine dinucleotide phosphate  (cytosol)
   Genes: 891411.3.12.peg

19. Dihydroxy-acid dehydratase (2,3-dihydroxy-3-methylpentanoate), EC 4.2.1.9
   (R)-2,3-Dihydroxy-3-methylpentanoate -> 3-methyl-2-oxopentanoate + Water  (cytosol)
   Genes: 891411.3.2127.peg or 891411.3.7.peg

20. pyruvatethiamin diphosphate acetaldehydetransferase, EC 2.2.1.6
   proton + Pyruvate + Thiamine diphosphate -> Carbon dioxide + Hydroxy ethyl Thiamin diphosphate  (cytosol)
   Genes: SEEE0424_RS29875 or ((SEEE0424_RS28670 or SEEE0424_RS23975 or SEEE0424_RS27640) and (SEEE0424_RS28665 or SEEE0424_RS23970 or SEEE0424_RS27645)) or SEEE0424_RS28855

21. 2-Acetolactate pyruvate-lyase (carboxylating), EC 2.2.1.6
   (S)-2-Acetolactate + Thiamine diphosphate <-> Hydroxy ethyl Thiamin diphosphate + Pyruvate  (cytosol)
   Genes: 891411.3.1030_6.peg or 891411.3.1031_7.peg or 891411.3.4_6.peg or 891411.3.5_7.peg or 891411.3.810_7.peg or 891411.3.811_6.peg

22. Lipoamide synthase, EC 1.2.4.1
   S-Acetyldihydrolipoamide + Thiamine diphosphate -> Hydroxy ethyl Thiamin diphosphate + lipoamide  (cytosol)
   Genes: SEEE0424_RS28855

23. 3-isopropylmalate dehydrogenase (EC 1.1.1.85)
   3-Carboxy-2-hydroxy-4-methylpentanoate + Nicotinamide adenine dinucleotide <-> 3-Carboxy-4-methyl-2-oxopentanoate + proton + Nicotinamide adenine dinucleotide - reduced  (cytosol)
   Genes: 891411.3.1027.peg

24. 2-Oxo-4-methyl-3-carboxypentanoate decarboxylation, EC 1.1.1.85
   3-Carboxy-4-methyl-2-oxopentanoate + proton -> 4-methyl-2-oxopentanoate + Carbon dioxide  (cytosol)

25. 3-isopropylmalate dehydratase, EC 4.2.1.33
   3-Carboxy-2-hydroxy-4-methylpentanoate <-> 2-Isopropylmaleate + Water  (cytosol)
   Genes: 891411.3.1025_16.peg or 891411.3.1026_15.peg or 891411.3.2632_16.peg or 891411.3.2633_15.peg

26. 2-isopropylmalate hydratase, EC 4.2.1.33
   2-Isopropylmaleate + Water <-> 3-Carboxy-3-hydroxy-4-methylpentanoate  (cytosol)
   Genes: 891411.3.1025_16.peg or 891411.3.1026_15.peg or 891411.3.2632_16.peg or 891411.3.2633_15.peg

27. ketol-acid reductoisomerase (2,3-dihydroxy-3-methylbutanoate), EC 1.1.1.86
   (R)-2,3-Dihydroxy-3-methylbutanoate + Nicotinamide adenine dinucleotide phosphate <-> (S)-2-Acetolactate + proton + Nicotinamide adenine dinucleotide phosphate - reduced  (cytosol)
   Genes: 891411.3.12.peg

28. (S)-2-Acetolactate isomerase, EC 5.4.99.3, 1.1.1.86
   (S)-2-Acetolactate <-> 2-Oxo-3-hydroxyisovalerate  (cytosol)
   Genes: 891411.3.12.peg

29. ketol-acid reductoisomerase (2,3-dihydroxy-3-methylbutanoate), EC 1.1.1.86
   (R)-2,3-Dihydroxy-3-methylbutanoate + Nicotinamide adenine dinucleotide phosphate <-> 2-Oxo-3-hydroxyisovalerate + proton + Nicotinamide adenine dinucleotide phosphate - reduced  (cytosol)
   Genes: 891411.3.12.peg

30. 2-Methylacetyl-CoA thiolase, EC 2.3.1.16
   2-methylacetoacetyl-CoA(4-) + Coenzyme A -> Acetyl-CoA + Propanoyl-CoA  (cytosol)
   Genes: SEEE0424_RS24350 or SEEE0424_RS29980

31. methylmalonate-semialdehyde dehydrogenase (propanol), EC 1.2.1.27
   Coenzyme A + Nicotinamide adenine dinucleotide + Propanal -> proton + Nicotinamide adenine dinucleotide - reduced + Propanoyl-CoA  (cytosol)
   Genes: SEEE0424_RS37895

Subsystem: Valine, leucine, and isoleucine metabolism